Ubiquinone and other terpenoid-quinone biosynthesis in Cellulosilyticum lentocellum DSM 5427
Subsystem of KBase model GCF_000178835.2, a genome-scale metabolic model of Cellulosilyticum lentocellum DSM 5427. It holds 12 reactions and 8 genes.
The model file names no subsystems; reactions are grouped by the subsystem or pathway that their identifiers have in BiGG, VMH, KEGG or MetaCyc, so a group may be only a fragment of its pathway.

1. L-Tyrosine:2-oxoglutarate aminotransferase (rxn00527_c0), EC 2.6.1.1, 2.6.1.5, 2.6.1.57
   2-Oxoglutarate + L-Tyrosine <=> L-Glutamate + p-hydroxyphenylpyruvate  (cytosol)
   Genes: (CLOLE_RS07700 and CLOLE_RS10255 and CLOLE_RS12735 and CLOLE_RS17245 and CLOLE_RS04705 and CLOLE_RS20890 and CLOLE_RS05635) or CLOLE_RS17245 or CLOLE_RS12505

2. rxn03397_c0, EC 2.1.1.201
   S-Adenosyl-L-methionine + 2-Octaprenyl-6-methoxy-1,4-benzoquinone => S-Adenosyl-homocysteine + H+ + 2-Octaprenyl-3-methyl-6-methoxy-1,4-benzoquinone  (cytosol)

3. 2-Octaprenyl-3-methyl-6-methoxy-1,4-benzoquinone ,NADPH2:oxygen oxidoreductase (rxn04139_c0), EC 1.14.13.-
   NADPH + O2 + H+ + 2-Octaprenyl-3-methyl-6-methoxy-1,4-benzoquinone => H2O + NADP + 2-Octaprenyl-3-methyl-5-hydroxy-6-methoxy-1,4-benzoquinone  (cytosol)

4. 3-demethylubiquinone-9 3-o-methyltransferase (rxn11946_c0), EC 2.1.1.64
   S-Adenosyl-L-methionine + 2-Octaprenyl-3-methyl-5-hydroxy-6-methoxy-1,4-benzoquinone => S-Adenosyl-homocysteine + H+ + Ubiquinone-8  (cytosol)

5. S-adenosyl-L-methionine:3-(all-trans-octaprenyl)benzene-1,2-diol 2-O-methyltransferase (rxn03395_c0), EC 2.1.1.222
   S-Adenosyl-L-methionine + 2-Octaprenyl-6-hydroxyphenol => S-Adenosyl-homocysteine + H+ + 2-Octaprenyl-6-methoxyphenol  (cytosol)

6. chorismate pyruvate-lyase (4-hydroxybenzoate-forming) (rxn00966_c0), EC 4.1.3.40
   Chorismate => Pyruvate + 4-Hydroxybenzoate  (cytosol)

7. all-trans-octaprenyl-diphosphate:4-hydroxybenzoate 3-octaprenyltransferase (rxn03893_c0), EC 2.5.1.-, 2.5.1.39
   4-Hydroxybenzoate + Farnesylfarnesylgeraniol => PPi + H+ + 3-Octaprenyl-4-hydroxybenzoate  (cytosol)

8. 3-octaprenyl-4-hydroxybenzoate carboxy-lyase (rxn03393_c0), EC 4.1.1.-
   H+ + 3-Octaprenyl-4-hydroxybenzoate => CO2 + 2-Octaprenylphenol  (cytosol)

9. Chorismate hydroxymutase (rxn01258_c0), EC 5.4.4.2, 5.4.99.6
   Chorismate => Isochorismate  (cytosol)

10. (1R,6R)-6-hydroxy-2-succinylcyclohexa-2,4-diene-1-carboxylate hydrolyase (2-succinylbenzoate-forming) (rxn02832_c0), EC 4.2.1.113
   SHCHC => H2O + Succinylbenzoate  (cytosol)

11. O-Succinylbenzoate:CoA ligase (AMP-forming) (rxn02831_c0), EC 6.2.1.26
   ATP + CoA + Succinylbenzoate => PPi + AMP + H+ + Succinylbenzoyl-CoA  (cytosol)

12. O-Succinylbenzoyl-CoA 1,4-dihydroxy-2-naphthoate-lyase (rxn02898_c0), EC 4.1.3.36
   Succinylbenzoyl-CoA => CoA + 1-4-Dihydroxy-2-naphthoate  (cytosol)

Genes: CLOLE_RS07700, CLOLE_RS10255, CLOLE_RS12735, CLOLE_RS17245, CLOLE_RS04705, CLOLE_RS20890, CLOLE_RS05635, CLOLE_RS12505